Bacteroides_stercoris (ChildrenGutMicrobialGEMs): Arginine and proline metabolism
Organism: Bacteroides stercoris
15 reactions.

- H+ + L-Arginine → CO2 + Agmatine in the cyrosol. L-Arginine carboxy-lyase (EC 4.1.1.19), no gene assigned.
- H2O + Agmatine → NH3 + N-Carbamoylputrescine in the cyrosol. Agmatine iminohydrolase (EC 3.5.3.12), no gene assigned.
- NAD + L-Proline ⇌ H+ + NADH + 1-Pyrroline-5-carboxylate in the cyrosol. L-Proline:NAD+ 5-oxidoreductase (EC 1.5.1.2), no gene assigned.
- NADP + L-Proline ⇌ H+ + NADPH + 1-Pyrroline-5-carboxylate in the cyrosol. L-Proline:NADP+ 5-oxidoreductase (EC 1.5.1.2), no gene assigned.
- 2-Oxoglutarate + N-Acetylornithine ⇌ L-Glutamate + 2-Acetamido-5-oxopentanoate in the cyrosol. N2-Acetyl-L-ornithine:2-oxoglutarate aminotransferase (EC 2.6.1.11), no gene assigned.
- H+ + ATP + L-Glutamate ⇌ ADP + L-Glutamyl 5-phosphate in the cyrosol. ATP:L-glutamate 5-phosphotransferase (EC 2.7.2.11), no gene assigned.
- NADPH + L-Glutamyl 5-phosphate → NADP + Phosphate + L-Glutamate5-semialdehyde in the cyrosol. L-Glutamate-5-semialdehyde:NADP+ 5-oxidoreductase (phosphorylationg) (EC 1.2.1.41), no gene assigned.
- L-Glutamate5-semialdehyde → H+ + H2O + 1-Pyrroline-5-carboxylate in the cyrosol. L-glutamate 5-semialdehyde dehydratase (spontaneous), encoded by unknown gene.
- L-Arginine + H2O → Urea + Ornithine in the cyrosol. L-Arginine amidinohydrolase (EC 3.5.3.1), no gene assigned.
- H2O + N-Acetylornithine ⇌ Acetate + Ornithine in the cyrosol. N2-Acetyl-L-ornithine amidohydrolase (EC 3.5.1.14), no gene assigned.
- H+ + Ornithine → CO2 + Putrescine in the cyrosol. L-Ornithine carboxy-lyase (EC 4.1.1.17), encoded by unknown gene.
- Carbamoylphosphate + N-Acetylornithine → 2 H+ + Phosphate + N-Acetyl-L-citrulline in the cyrosol. carbamoyl-phosphate:N2-acetyl-L-ornithine carbamoyltransferase (EC 2.1.3.9), no gene assigned.
- H+ + ATP + N-Acetyl-L-glutamate ⇌ ADP + n-acetylglutamyl-phosphate in the cyrosol. ATP:N-acetyl-L-glutamate 5-phosphotransferase (EC 2.7.2.8), no gene assigned.
- NADPH + n-acetylglutamyl-phosphate → NADP + Phosphate + 2-Acetamido-5-oxopentanoate in the cyrosol. N-Acetyl-L-glutamate-5-semialdehyde:NADP+ 5-oxidoreductase (EC 1.2.1.38), no gene assigned.
- 2 H2O + NADP + 2 Citrulline + 2 NO → H+ + NADPH + 2 O2 + 2 N-(omega)-Hydroxyarginine in the cyrosol. N-(omega)-Hydroxyarginine,NADPH:oxygen oxidoreductase(nitric-oxide-forming) (EC 1.14.13.39), encoded by unknown gene.